Nitrogen metabolism in an organism or community that the file does not name
Subsystem of Cola (uditakankananonononono/mega27-02-virtual-cell), a genome-scale metabolic model of an organism or community that the file does not name. It holds 14 reactions and 12 genes.
The model file names no subsystems; reactions are grouped by the subsystem or pathway that their identifiers have in BiGG, VMH, KEGG or MetaCyc, so a group may be only a fragment of its pathway.

1. Agmatine deaminase (AGMDA), EC 3.5.3.12
   Agmatine + H2O -> N-Carbamoylputrescine + Ammonium  (cytosol)

2. N-carbamoylputrescine amidohydrolase (CBPAH)
   N-Carbamoylputrescine + 2 H2O + H+ -> Bicarbonate + Ammonium + Putrescine  (cytosol)
   Genes: Echvi_3294

3. Urea carboxylase (UREASE), EC 6.3.4.6
   ATP + Bicarbonate + Urea <-> ADP + Allophanate + H+ + Phosphate  (cytosol)
   Genes: Echvi_3008

4. Allophanate hydrolase (ALPHNH), EC 3.5.1.54
   Allophanate + H2O + 3 H+ -> 2 CO2 + 2 Ammonium  (cytosol)
   Genes: Echvi_3008 or (Echvi_3008 and Echvi_3009)

5. Allantoinase (ALLTN), EC 3.5.2.5
   Allantoin + H2O -> Allantoate + H+  (cytosol)
   Genes: Echvi_0130

6. Glutamate dehydrogenase (NAD) (GDH1), EC 1.4.1.2, 1.4.1.3, 1.4.1.4
   L-Glutamate + H2O + NAD+ <-> 2-Oxoglutarate + 2 H+ + NADH + Ammonia  (cytosol)
   Genes: Echvi_1535

7. Glycine cleavage system, cytosol (GLYCL_2), EC 1.4.4.2, 1.8.1.4, 2.1.2.10
   CO2 + 5,10-Methylenetetrahydrofolate + NADH + Ammonium -> Glycine + NAD+ + 5,6,7,8-Tetrahydrofolate  (cytosol)
   Genes: Echvi_0091

8. Nitric oxide dioxygenase (NODOx), EC 1.14.12.17
   NADH + 2 Nitric oxide + 2 O2 -> H+ + NAD+ + 2 Nitrate  (cytosol)
   Genes: Echvi_0303 or Echvi_4494

9. Ferredoxin-nitrate reductase (NAR_syn), EC 1.7.7.2
   2 Reduced ferredoxin + 2 H+ + Nitrate -> 2 Oxidized ferredoxin + H2O + Nitrite  (cytosol)
   Genes: Echvi_1912

10. Nitrite Reductase (NADPH) (NTRIR2y), EC 1.7.1.4
   5 H+ + 3 NADPH + Nitrite -> 2 H2O + 3 NADP+ + Ammonium  (cytosol)
   Genes: Echvi_1901

11. Nitric oxide dioxygenase (NODOy), EC 1.14.12.17
   NADPH + 2 Nitric oxide + 2 O2 -> H+ + NADP+ + 2 Nitrate  (cytosol)
   Genes: Echvi_0303 or Echvi_4494

12. Nitrite Reductase (Ubiquinole-8, periplasm) (NTRIR3pp)
   2 H+ [periplasm] + Nitrite [periplasm] + 3 Ubiquinol-8 [cytosol] -> 2 H2O [periplasm] + Ammonium [periplasm] + 3 Ubiquinone-8 [cytosol]
   Genes: Echvi_0877

13. Nitrite Reductase (Menaquinole-8, periplasm) (NTRIR4pp)
   2 H+ [periplasm] + 3 Menaquinol 8 [cytosol] + Nitrite [periplasm] -> 2 H2O [periplasm] + 3 Menaquinone 8 [cytosol] + Ammonium [periplasm]
   Genes: Echvi_0877 or Echvi_0878

14. Oxamate transcarbamoylase (OXAMTC), EC 2.1.3.5
   Oxalureate + Phosphate -> Carbamoyl phosphate + Oxamate  (cytosol)